One subsystem of AGORA 1.03 Rothia dentocariosa ATCC 17931, a genome-scale metabolic model of Rothia dentocariosa ATCC 17931: 9 reactions and 8 genes.

1. anthranilate synthase, EC 4.1.3.27
   chorismate + L-glutamine → anthranilate + L-glutamate(1-) + H+ + pyruvate  (cytosol)
   Genes: 762948.3.peg.1557 or 762948.3.peg.540

2. anthranilate phosphoribosyltransferase, EC 2.4.2.18
   anthranilate + 5-Phospho-alpha-D-ribose 1-diphosphate → Diphosphate + N-(5-Phospho-D-ribosyl)anthranilate  (cytosol)
   Genes: 762948.3.peg.1450

3. phosphoribosylanthranilate isomerase, EC 5.3.1.24
   N-(5-Phospho-D-ribosyl)anthranilate ⇌ 1-(2-Carboxyphenylamino)-1-deoxy-D-ribulose 5-phosphate  (cytosol)
   Genes: 762948.3.peg.2061

4. indole-3-glycerol-phosphate synthase, EC 4.1.1.48
   1-(2-Carboxyphenylamino)-1-deoxy-D-ribulose 5-phosphate + H+ → C-(3-Indolyl)-glycerol 3-phosphate + CO2 + H2O  (cytosol)
   Genes: 762948.3.peg.1553

5. tryptophan synthase (indoleglycerol phosphate), EC 4.2.1.20
   C-(3-Indolyl)-glycerol 3-phosphate + L-serine → Glyceraldehyde 3-phosphate + H2O + L-tryptophan  (cytosol)
   Genes: 762948.3.peg.1551 or 762948.3.peg.1552

6. tryptophan transaminase, EC 2.6.1.27
   2-Oxoglutarate + L-tryptophan ⇌ L-glutamate(1-) + Indolepyruvate  (cytosol)
   Genes: 762948.4.peg.616

7. tryptophan synthase (indoleglycerol phosphate), EC 4.1.2.8, 4.2.1.20
   C-(3-Indolyl)-glycerol 3-phosphate → Glyceraldehyde 3-phosphate + Indole  (cytosol)
   Genes: 762948.3.peg.1551 or 762948.3.peg.1552

8. tryptophan synthase (indole), EC 4.2.1.122, 4.2.1.20
   Indole + L-serine → H2O + L-tryptophan  (cytosol)
   Genes: 762948.3.peg.1551 or 762948.3.peg.1552

9. anthranilate synthase 2, EC 4.1.3.27
   chorismate + Ammonium → anthranilate + H2O + H+ + pyruvate  (cytosol)
   Genes: 762948.3.peg.1557 or 762948.3.peg.540

Subsystem: Tryptophan metabolism